One subsystem of Alcanivorax-pacificus (paromita98/RECONSTRUCTION-OF-GENOME-SCALE-METABOLIC-MODEL), a genome-scale metabolic model of Isoalcanivorax pacificus: 3 reactions.

1. 3-oxoadipate:NAD+ oxidoreductase, EC 1.3.1.32
   H+ + NADH + Maleylacetate -> NAD + 3-Oxoadipate  (cytosol)
   KEGG R02988; MetaNetX MNXR107871

2. 3-oxoadipate:NADP+ oxidoreductase, EC 1.3.1.32
   H+ + NADPH + Maleylacetate -> NADP + 3-Oxoadipate  (cytosol)
   KEGG R02989; MetaNetX MNXR107872

3. maleylacetate reductase, EC 1.3.1.32
   H+ + NADH + 5-Methylmaleylacetate -> NAD + 2-Methyl-3-oxoadipate  (cytosol)

Subsystem: 3,5-dichlorocatechol degradation